# Metabolic pathways - Streptomyces sp. 4F (part 7 of 9)
KEGG pathway strf01100
Organism: Streptomyces sp. 4F (Prokaryotes > Bacteria > Actinomycetota > Streptomyces)
Genes are placed on KEGG's reference pathway by orthology. The organism may not use every step.

Further reactions:
Maleylpyruvate <=> 3-Fumarylpyruvate (R03868, EC 5.2.1.4). Catalysed by maleylpyruvate isomerase: ASR50_09550.
L-Phenylalanine <=> 2-Phenylacetamide. L-Phenylalanine + Oxygen <=> 2-Phenylacetamide + CO2 (R00698, EC 1.11.1.21). Catalysed by catalase-peroxidase: ASR50_03660.
(S)-4-Hydroxymandelate <=> 4-Hydroxyphenylglyoxylate. (S)-4-Hydroxymandelate + Oxygen <=> 4-Hydroxyphenylglyoxylate + Hydrogen peroxide (R06633, EC 1.1.3.46). Catalysed by 4-hydroxymandelate oxidase: ASR50_31315.
Mandelonitrile <=> Prunasin. Prunasin + H2O <=> Mandelonitrile + D-Glucose (R02558, EC 3.2.1.21). Catalysed by beta-glucosidase: ASR50_25670; beta-glucosidase: ASR50_02775, ASR50_12225, ASR50_13605, ASR50_29615, ASR50_33495.
Prunasin <=> Amygdalin. Prunasin + D-Glucose <=> Amygdalin + H2O (R02985, EC 3.2.1.21). Catalysed by beta-glucosidase: ASR50_25670; beta-glucosidase: ASR50_02775, ASR50_12225, ASR50_13605, ASR50_29615, ASR50_33495.
Isoquercitrin <=> Rutin. Rutin + H2O <=> Isoquercitrin + beta-L-Rhamnose (R13063, EC 3.2.1.40). Catalysed by alpha-L-rhamnosidase: ASR50_33920.
Quercetin <=> Isoquercitrin. Isoquercitrin + H2O <=> Quercetin + beta-D-Glucose (R13065, EC 3.2.1.21). Catalysed by beta-glucosidase: ASR50_25670; beta-glucosidase: ASR50_02775, ASR50_12225, ASR50_13605, ASR50_29615, ASR50_33495.
4-Coumaryl alcohol <=> p-Hydroxyphenyl lignin (R04007, EC 1.11.1.21). Catalysed by catalase-peroxidase: ASR50_03660.
Coniferyl alcohol <=> Guaiacyl lignin (R02596, EC 1.11.1.21). Catalysed by catalase-peroxidase: ASR50_03660.
Sinapyl alcohol <=> Syringyl lignin (R03919, EC 1.11.1.21). Catalysed by catalase-peroxidase: ASR50_03660.
Itaconate <=> Itaconyl-CoA. ATP + Itaconate + CoA <=> ADP + Orthophosphate + Itaconyl-CoA (R02404, EC 6.2.1.5). Catalysed by succinyl-CoA synthetase alpha subunit: ASR50_21990, ASR50_29550; succinyl-CoA synthetase beta subunit: ASR50_21985, ASR50_29545.
Itaconate <=> Itaconyl-CoA. Succinyl-CoA + Itaconate <=> Succinate + Itaconyl-CoA (R02407, EC 2.8.3.-). Catalysed by itaconate CoA-transferase: ASR50_32090.
2-Deoxy-5-keto-D-gluconic acid 6-phosphate <=> 2-Deoxy-5-keto-D-gluconic acid. 2-Deoxy-5-keto-D-gluconic acid + ATP <=> 2-Deoxy-5-keto-D-gluconic acid 6-phosphate + ADP (R05661, EC 2.7.1.92). Catalysed by 5-dehydro-2-deoxygluconokinase: ASR50_30765.
D-Fructose 6-phosphate <=> D-Fructose 1,6-bisphosphate. Diphosphate + D-Fructose 6-phosphate <=> Orthophosphate + D-Fructose 1,6-bisphosphate (R00764, EC 2.7.1.90). Catalysed by ATP-dependent phosphofructokinase / diphosphate-dependent phosphofructokinase: ASR50_05880, ASR50_10350, ASR50_24575.
GTP <=> Guanosine 3'-diphosphate 5'-triphosphate. ATP + GTP <=> AMP + Guanosine 3'-diphosphate 5'-triphosphate (R00429, EC 2.7.6.5). Catalysed by GTP diphosphokinase / guanosine-3',5'-bis(diphosphate) 3'-diphosphatase: ASR50_07140, ASR50_26200.
Guanosine 3'-diphosphate 5'-triphosphate <=> Guanosine 3',5'-bis(diphosphate). Guanosine 3'-diphosphate 5'-triphosphate + H2O <=> Guanosine 3',5'-bis(diphosphate) + Orthophosphate (R03409, EC 3.6.1.11, 3.6.1.40). Catalysed by exopolyphosphatase / guanosine-5'-triphosphate,3'-diphosphate pyrophosphatase: ASR50_14660, ASR50_19805, ASR50_32485.
Guanosine 3',5'-bis(diphosphate) <=> GDP. Guanosine 3',5'-bis(diphosphate) + H2O <=> GDP + Diphosphate (R00336, EC 3.1.7.2). Catalysed by GTP diphosphokinase / guanosine-3',5'-bis(diphosphate) 3'-diphosphatase: ASR50_07140, ASR50_26200.
GDP <=> GTP. GTP + Pyruvate <=> GDP + Phosphoenolpyruvate (R00430, EC 2.7.1.40). Catalysed by pyruvate kinase: ASR50_09840, ASR50_24560.
GTP <=> 3',5'-Cyclic GMP. GTP <=> 3',5'-Cyclic GMP + Diphosphate (R00434, EC 4.6.1.1). Catalysed by adenylate cyclase: ASR50_22590.
Guanine <=> GMP. GMP + Diphosphate <=> Guanine + 5-Phospho-alpha-D-ribose 1-diphosphate (R01229, EC 2.4.2.8). Catalysed by hypoxanthine phosphoribosyltransferase: ASR50_14890.
Xanthine <=> Xanthosine 5'-phosphate. Xanthosine 5'-phosphate + Diphosphate <=> Xanthine + 5-Phospho-alpha-D-ribose 1-diphosphate (R02142, EC 2.4.2.8). Catalysed by hypoxanthine phosphoribosyltransferase: ASR50_14890.
Xanthosine 5'-phosphate <=> Xanthosine. Xanthosine 5'-phosphate + H2O <=> Xanthosine + Orthophosphate (R02719, EC 3.1.3.5). Catalysed by 5'-nucleotidase: ASR50_18025; 5'-nucleotidase: ASR50_13805.
Xanthosine <=> Xanthine. Xanthosine + Orthophosphate <=> Xanthine + alpha-D-Ribose 1-phosphate (R02297, EC 2.4.2.1). Catalysed by purine-nucleoside phosphorylase: ASR50_22540.
dGTP <=> dGMP. dGTP + H2O <=> dGMP + Diphosphate (R01855, EC 3.6.1.-). Catalysed by XTP/dITP diphosphohydrolase: ASR50_14040.
dGTP <=> Deoxyguanosine. dGTP + H2O <=> Deoxyguanosine + Triphosphate (R01856, EC 3.1.5.1). Catalysed by dGTPase: ASR50_11950.
Deoxyguanosine <=> dGMP. dGMP + H2O <=> Deoxyguanosine + Orthophosphate (R01968, EC 3.1.3.5). Catalysed by 5'-nucleotidase: ASR50_18025; 5'-nucleotidase: ASR50_13805.
Deoxyguanosine <=> Guanine. Deoxyguanosine + Orthophosphate <=> Guanine + 2-Deoxy-D-ribose 1-phosphate (R01969, EC 2.4.2.1). Catalysed by purine-nucleoside phosphorylase: ASR50_22540.
Tetrahydrofolate <=> 10-Formyltetrahydrofolate. 10-Formyltetrahydrofolate + H2O <=> Formate + Tetrahydrofolate (R00944, EC 3.5.1.10). Catalysed by formyltetrahydrofolate deformylase: purU (ASR50_19015), purU (ASR50_26735).
Folinic acid <=> 5,10-Methenyltetrahydrofolate. ATP + Folinic acid + H+ <=> ADP + Orthophosphate + 5,10-Methenyltetrahydrofolate (R02301, EC 6.3.3.2). Catalysed by 5-formyltetrahydrofolate cyclo-ligase: ASR50_19370.
Tetrahydrofolate <=> 10-Formyltetrahydrofolate. L-Methionyl-tRNA + 10-Formyltetrahydrofolate <=> Tetrahydrofolate + N-Formylmethionyl-tRNA (R03940, EC 2.1.2.9). Catalysed by methionyl-tRNA formyltransferase: ASR50_06950.
Tetrahydrofolate <=> 5,10-Methenyltetrahydrofolate. 5'-Phosphoribosylglycinamide + 5,10-Methenyltetrahydrofolate + H2O <=> 5'-Phosphoribosyl-N-formylglycinamide + Tetrahydrofolate (R04326, EC 2.1.2.2). Catalysed by phosphoribosylglycinamide formyltransferase 1: ASR50_22010.
L-Methionine <=> Methanethiol. O-Acetyl-L-homoserine + Methanethiol <=> L-Methionine + Acetate (R00651, EC 2.5.1.49). Catalysed by O-acetylhomoserine (thiol)-lyase: ASR50_31280.
Thiosulfate <=> Sulfite. Thiosulfate + Cyanide ion <=> Sulfite + Thiocyanate (R01931, EC 2.8.1.1). Catalysed by thiosulfate/3-mercaptopyruvate sulfurtransferase: ASR50_18085, ASR50_26480.
Adenylyl sulfate <=> P1,P4-Bis(5'-adenosyl)tetraphosphate. Adenylyl sulfate + ATP <=> Sulfate + P1,P4-Bis(5'-adenosyl)tetraphosphate (R01618, EC 2.7.7.53). Catalysed by ATP adenylyltransferase: ASR50_07225.
AMP <=> Adenosine. ATP + Adenosine <=> ADP + AMP (R00185, EC 2.7.1.20). Catalysed by adenosine kinase: ASR50_10520.
Adenosine <=> Adenine. Adenosine + Orthophosphate <=> Adenine + alpha-D-Ribose 1-phosphate (R01561, EC 2.4.2.1). Catalysed by purine-nucleoside phosphorylase: ASR50_22540; purine-nucleoside/S-methyl-5'-thioadenosine phosphorylase / adenosine deaminase: ASR50_10155.
AMP <=> Adenine. AMP + Diphosphate <=> Adenine + 5-Phospho-alpha-D-ribose 1-diphosphate (R00190, EC 2.4.2.7). Catalysed by adenine phosphoribosyltransferase: ASR50_07145.
P1,P4-Bis(5'-adenosyl)tetraphosphate <=> ADP. ADP + ATP <=> Orthophosphate + P1,P4-Bis(5'-adenosyl)tetraphosphate (R00126, EC 2.7.7.53). Catalysed by ATP adenylyltransferase: ASR50_07225.
ATP <=> 3',5'-Cyclic AMP. ATP <=> 3',5'-Cyclic AMP + Diphosphate (R00089, EC 4.6.1.1). Catalysed by adenylate cyclase: ASR50_22590.
dATP <=> dADP. dATP + Pyruvate <=> dADP + Phosphoenolpyruvate (R01138, EC 2.7.1.40). Catalysed by pyruvate kinase: ASR50_09840, ASR50_24560.
dADP <=> dAMP. ATP + dAMP <=> ADP + dADP (R01547, EC 2.7.4.3). Catalysed by adenylate kinase: ASR50_21540.
dAMP <=> Deoxyadenosine. dAMP + H2O <=> Deoxyadenosine + Orthophosphate (R02088, EC 3.1.3.5). Catalysed by 5'-nucleotidase: ASR50_18025; 5'-nucleotidase: ASR50_13805.
Deoxyadenosine <=> Deoxyinosine. Deoxyadenosine + H2O <=> Deoxyinosine + Ammonia (R02556, EC 3.5.4.4). Catalysed by adenosine deaminase: ASR50_04525, ASR50_21235, ASR50_22465.
Deoxyadenosine <=> Adenine. Deoxyadenosine + Orthophosphate <=> Adenine + 2-Deoxy-D-ribose 1-phosphate (R02557, EC 2.4.2.1). Catalysed by purine-nucleoside phosphorylase: ASR50_22540.
Sulfite <=> Sulfate. Sulfite + Oxygen + H2O <=> Sulfate + Hydrogen peroxide (R00533, EC 1.8.3.1). Catalysed by sulfite oxidase: ASR50_02595.
Methanesulfonic acid <=> Sulfite. Methanesulfonic acid + Reduced FMN + Oxygen <=> FMN + Sulfite + H2O + Formaldehyde (R10206, EC 1.14.14.34, 1.14.14.5). Catalysed by FMN reductase: ASR50_04980, ASR50_20480, ASR50_31285; alkanesulfonate monooxygenase: ASR50_31290.
L-Methionine <=> Methanethiol. L-Methionine + H2O <=> Methanethiol + Ammonia + 2-Oxobutanoate (R00654, EC 4.4.1.11). Catalysed by methionine-gamma-lyase: ASR50_06145.
Cob(I)yrinate a,c diamide <=> Adenosyl cobyrinate a,c diamide. Cob(I)yrinate a,c diamide + ATP <=> Adenosyl cobyrinate a,c diamide + Triphosphate (R05220, EC 2.5.1.17). Catalysed by cob(I)alamin adenosyltransferase: ASR50_24375; cob(I)alamin adenosyltransferase: ASR50_08985.
1-(5'-Phosphoribosyl)-5-amino-4-imidazolecarboxamide <=> 5-Amino-4-imidazolecarboxyamide. 1-(5'-Phosphoribosyl)-5-amino-4-imidazolecarboxamide + Diphosphate <=> 5-Amino-4-imidazolecarboxyamide + 5-Phospho-alpha-D-ribose 1-diphosphate (R04378, EC 2.4.2.7). Catalysed by adenine phosphoribosyltransferase: ASR50_07145.
Hypoxanthine <=> Deoxyinosine. Deoxyinosine + Orthophosphate <=> Hypoxanthine + 2-Deoxy-D-ribose 1-phosphate (R02748, EC 2.4.2.1). Catalysed by purine-nucleoside phosphorylase: ASR50_22540.
IMP <=> Hypoxanthine. IMP + Diphosphate <=> Hypoxanthine + 5-Phospho-alpha-D-ribose 1-diphosphate (R01132, EC 2.4.2.8). Catalysed by hypoxanthine phosphoribosyltransferase: ASR50_14890.
IMP <=> GMP. IMP + Ammonia + NADP+ <=> GMP + NADPH + H+ (R01134, EC 1.7.1.7). Catalysed by GMP reductase: ASR50_06920.
Dimethylallyl diphosphate <=> tRNA containing 6-isopentenyladenosine. Dimethylallyl diphosphate + tRNA adenine <=> Diphosphate + tRNA containing 6-isopentenyladenosine (R01122, EC 2.5.1.75). Catalysed by tRNA dimethylallyltransferase: ASR50_26185.
3-Methyl-2-oxobutanoic acid <=> L-Valine. L-Valine + Pyruvate <=> 3-Methyl-2-oxobutanoic acid + L-Alanine (R01215, EC 2.6.1.66). Catalysed by alanine-synthesizing transaminase: ASR50_22780, ASR50_28560.
3-Methyl-2-oxobutanoic acid <=> L-Valine. L-Valine + H2O + NAD+ <=> 3-Methyl-2-oxobutanoic acid + Ammonia + NADH + H+ (R01434, EC 1.4.1.23). Catalysed by valine dehydrogenase (NAD+): ASR50_17700.
3-Methyl-2-oxobutanoic acid <=> [Dihydrolipoyllysine-residue (2-methylpropanoyl)transferase] S-(2-methylpropanoyl)dihydrolipoyllysine. 3-Methyl-2-oxobutanoic acid + Enzyme N6-(lipoyl)lysine <=> [Dihydrolipoyllysine-residue (2-methylpropanoyl)transferase] S-(2-methylpropanoyl)dihydrolipoyllysine + CO2 (R01701, EC 1.2.4.4). Catalysed by 2-oxoisovalerate dehydrogenase E1 component subunit alpha: ASR50_16355, ASR50_16540; 2-oxoisovalerate dehydrogenase E1 component subunit beta: ASR50_16360, ASR50_16535.
2-Oxobutanoate <=> Propanoyl-CoA. 2-Oxobutanoate + CoA <=> Propanoyl-CoA + Formate (R06987, EC 2.3.1.54). Catalysed by formate C-acetyltransferase: ASR50_03075.
2-Oxobutanoate <=> 2-(alpha-Hydroxypropyl)thiamine diphosphate. 2-Oxobutanoate + Thiamin diphosphate <=> 2-(alpha-Hydroxypropyl)thiamine diphosphate + CO2 (R10996, EC 1.2.4.4). Catalysed by 2-oxoisovalerate dehydrogenase E1 component subunit alpha: ASR50_16355, ASR50_16540; 2-oxoisovalerate dehydrogenase E1 component subunit beta: ASR50_16360, ASR50_16535.
2-(alpha-Hydroxypropyl)thiamine diphosphate <=> Enzyme N6-(S-propyldihydrolipoyl)lysine. 2-(alpha-Hydroxypropyl)thiamine diphosphate + Enzyme N6-(lipoyl)lysine <=> Enzyme N6-(S-propyldihydrolipoyl)lysine + Thiamin diphosphate (R10997, EC 1.2.4.4). Catalysed by 2-oxoisovalerate dehydrogenase E1 component subunit alpha: ASR50_16355, ASR50_16540; 2-oxoisovalerate dehydrogenase E1 component subunit beta: ASR50_16360, ASR50_16535.
(S)-3-Methyl-2-oxopentanoic acid <=> [Dihydrolipoyllysine-residue (2-methylpropanoyl)transferase] S-(2-methylbutanoyl)dihydrolipoyllysine. (S)-3-Methyl-2-oxopentanoic acid + Enzyme N6-(lipoyl)lysine <=> [Dihydrolipoyllysine-residue (2-methylpropanoyl)transferase] S-(2-methylbutanoyl)dihydrolipoyllysine + CO2 (R04225, EC 1.2.4.4). Catalysed by 2-oxoisovalerate dehydrogenase E1 component subunit alpha: ASR50_16355, ASR50_16540; 2-oxoisovalerate dehydrogenase E1 component subunit beta: ASR50_16360, ASR50_16535.
(S)-2-Methylbutanoyl-CoA <=> [Dihydrolipoyllysine-residue (2-methylpropanoyl)transferase] S-(2-methylbutanoyl)dihydrolipoyllysine. (S)-2-Methylbutanoyl-CoA + Enzyme N6-(dihydrolipoyl)lysine <=> CoA + [Dihydrolipoyllysine-residue (2-methylpropanoyl)transferase] S-(2-methylbutanoyl)dihydrolipoyllysine (R03174, EC 2.3.1.168). Catalysed by 2-oxoisovalerate dehydrogenase E2 component (dihydrolipoyl transacylase): ASR50_16365, ASR50_16530.
alpha-D-Glucose <=> D-Fructose (R00878, EC 5.3.1.5). Catalysed by xylose isomerase: ASR50_05775.
D-Fructose <=> D-Fructose 6-phosphate. ATP + D-Fructose <=> ADP + D-Fructose 6-phosphate (R00760, EC 2.7.1.4). Catalysed by fructokinase: ASR50_09540.
D-Fructose 1-phosphate <=> Glycerone phosphate. D-Fructose 1-phosphate <=> Glycerone phosphate + D-Glyceraldehyde (R02568, EC 4.1.2.13). Catalysed by fructose-bisphosphate aldolase, class II: ASR50_15530, ASR50_33830.
D-Fructose 1-phosphate <=> D-Fructose 1,6-bisphosphate. ATP + D-Fructose 1-phosphate <=> ADP + D-Fructose 1,6-bisphosphate (R13203, EC 2.7.1.56). Catalysed by 1-phosphofructokinase: ASR50_19310.
D-Fructose <=> D-Fructose 1-phosphate. Protein N(pi)-phospho-L-histidine + D-Fructose <=> Protein histidine + D-Fructose 1-phosphate (R03232, EC 2.7.1.202). Catalysed by fructose PTS system EIIBC or EIIC component: ASR50_19315.
alpha-D-Glucose <=> beta-D-Glucose (R01602, EC 5.1.3.3). Catalysed by aldose 1-epimerase: ASR50_11585, ASR50_11665, ASR50_15540.
beta-D-Glucose <=> beta-D-Glucose 6-phosphate. ATP + beta-D-Glucose <=> ADP + beta-D-Glucose 6-phosphate (R01600, EC 2.7.1.2). Catalysed by glucokinase: ASR50_05370, ASR50_10385, ASR50_18485, ASR50_28690, ASR50_28905.
beta-D-Glucose <=> beta-D-Glucose 6-phosphate. Polyphosphate + beta-D-Glucose <=> Polyphosphate + beta-D-Glucose 6-phosphate (R02187, EC 2.7.1.63). Catalysed by polyphosphate glucokinase: ASR50_23075.
alpha-D-Glucose 6-phosphate <=> alpha-D-Glucose. Protein N(pi)-phospho-L-histidine + D-Glucose <=> Protein histidine + alpha-D-Glucose 6-phosphate (R02738, EC 2.7.1.199). Catalysed by sugar PTS system EIIA component: ASR50_06565.
CTP <=> CMP. CTP + H2O <=> CMP + Diphosphate (R00515, EC 3.6.1.-). Catalysed by nucleoside triphosphate pyrophosphatase: ASR50_22570.
CMP <=> Cytidine. CMP + H2O <=> Cytidine + Orthophosphate (R00511, EC 3.1.3.5). Catalysed by 5'-nucleotidase: ASR50_18025; 5'-nucleotidase: ASR50_13805.
Cytidine <=> Uridine. Cytidine + H2O <=> Uridine + Ammonia (R01878, EC 3.5.4.5). Catalysed by cytidine deaminase: ASR50_22425, ASR50_33465.
Uracil <=> Cytosine. Cytosine + H2O <=> Uracil + Ammonia (R00974, EC 3.5.4.1). Catalysed by cytosine/creatinine deaminase: ASR50_21195; cytosine/creatinine deaminase: ASR50_20575.
Uracil <=> Pseudouridine 5'-phosphate. Uracil + D-Ribose 5-phosphate <=> Pseudouridine 5'-phosphate + H2O (R01055, EC 4.2.1.70). Catalysed by pseudouridylate synthase: ASR50_09610.
CMP <=> Cytidine. ATP + Cytidine <=> ADP + CMP (R00513, EC 2.7.1.48). Catalysed by uridine kinase: ASR50_22505.
CMP <=> Cytidine. UTP + Cytidine <=> UDP + CMP (R00516). Catalysed by uridine kinase: ASR50_22505.
CMP <=> Cytidine. GTP + Cytidine <=> GDP + CMP (R00517, EC 2.7.1.48). Catalysed by uridine kinase: ASR50_22505.
CMP <=> Cytidine. dATP + Cytidine <=> dADP + CMP (R01548). Catalysed by uridine kinase: ASR50_22505.
CMP <=> Cytidine. dGTP + Cytidine <=> dGDP + CMP (R02091). Catalysed by uridine kinase: ASR50_22505.
CMP <=> Cytidine. dCTP + Cytidine <=> dCDP + CMP (R02371). Catalysed by uridine kinase: ASR50_22505.
CMP <=> Cytidine. dUTP + Cytidine <=> dUDP + CMP (R02372). Catalysed by uridine kinase: ASR50_22505.
CDP <=> CMP. ATP + CMP <=> ADP + CDP (R00512, EC 2.7.4.25). Catalysed by CMP/dCMP kinase: ASR50_08485.
dCTP <=> dUTP. dCTP + H2O <=> dUTP + Ammonia (R02325, EC 3.5.4.13). Catalysed by dCTP deaminase: ASR50_15805.
dUDP <=> dUMP. ATP + dUMP <=> ADP + dUDP (R02098, EC 2.7.4.9). Catalysed by dTMP kinase: ASR50_15050.
D-Proline <=> 1-Pyrroline-2-carboxylate. D-Proline + Oxygen <=> 1-Pyrroline-2-carboxylate + Hydrogen peroxide (R02894, EC 1.4.3.3). Catalysed by D-amino-acid oxidase: ASR50_30365.
L-Serine <=> Dehydroalanine. L-Serine <=> Dehydroalanine + H2O (R00590, EC 4.3.1.17). Catalysed by L-serine dehydratase: ASR50_24755.
L-Serine <=> L-Cysteine. L-Serine + Hydrogen sulfide <=> L-Cysteine + H2O (R00891, EC 4.2.1.22). Catalysed by cystathionine beta-synthase: ASR50_19900.
L-Serine <=> 5,10-Methylenetetrahydromethanopterin. L-Serine + 5,6,7,8-Tetrahydromethanopterin <=> 5,10-Methylenetetrahydromethanopterin + Glycine + H2O (R09099, EC 2.1.2.1). Catalysed by glycine hydroxymethyltransferase: ASR50_22135, ASR50_24290, ASR50_24760.
D-Glycerate <=> 2-Hydroxy-3-oxopropanoate. D-Glycerate + NAD+ <=> 2-Hydroxy-3-oxopropanoate + NADH + H+ (R01745, EC 1.1.1.60). Catalysed by 2-hydroxy-3-oxopropionate reductase: ASR50_28370.
D-Glycerate <=> 2-Hydroxy-3-oxopropanoate. D-Glycerate + NADP+ <=> 2-Hydroxy-3-oxopropanoate + NADPH + H+ (R01747, EC 1.1.1.60). Catalysed by 2-hydroxy-3-oxopropionate reductase: ASR50_28370.
Chitin <=> N-Acetyl-D-glucosamine. Chitin + H2O <=> N-Acetyl-D-glucosamine + Chitin (R01206, EC 3.2.1.14). Catalysed by chitinase: ASR50_06770, ASR50_24350.
Chitosan <=> D-Glucosaminide. Chitosan + H2O <=> D-Glucosaminide + Chitosan (R02833, EC 3.2.1.132). Catalysed by chitosanase: ASR50_09875.
Chitin <=> Chitobiose. Chitin + H2O <=> Chitobiose + Chitin (R02334, EC 3.2.1.14). Catalysed by chitinase: ASR50_06770, ASR50_24350.
Chitobiose <=> N-Acetyl-D-glucosamine. Chitobiose + H2O <=> 2 N-Acetyl-D-glucosamine (R00022, EC 3.2.1.52). Catalysed by beta-N-acetylhexosaminidase: ASR50_13375; hexosaminidase: ASR50_14235, ASR50_22280.
Uroporphyrinogen I <=> Coproporphyrinogen I. Uroporphyrinogen I <=> Coproporphyrinogen I + 4 CO2 (R04972, EC 4.1.1.37). Catalysed by uroporphyrinogen decarboxylase: ASR50_27420.
Protoporphyrin <=> Magnesium protoporphyrin. ATP + Protoporphyrin + Magnesium cation + H2O <=> ADP + Orthophosphate + Magnesium protoporphyrin + 2 H+ (R03877, EC 6.6.1.1). Catalysed by magnesium chelatase subunit D: ASR50_08980.
Heme <=> Heme O. Heme + H2O + trans,trans-Farnesyl diphosphate <=> Heme O + Diphosphate (R07411, EC 2.5.1.141). Catalysed by heme o synthase: ASR50_09395.
Heme O <=> Heme A. Heme O + H2O + 2 Acceptor <=> Heme A + 2 Reduced acceptor (R07412, EC 1.17.99.9). Catalysed by heme a synthase: ASR50_09375.
Heme <=> Biliverdin. Heme + 6 Reduced ferredoxin + 3 Oxygen + 6 H+ <=> Biliverdin + Fe2+ + CO + 6 Oxidized ferredoxin + 3 H2O (R11579, EC 1.14.15.20). Catalysed by heme oxygenase (biliverdin-producing, ferredoxin): ASR50_10990.
Hydroxyproline <=> L-1-Pyrroline-3-hydroxy-5-carboxylate. Hydroxyproline + NAD+ <=> L-1-Pyrroline-3-hydroxy-5-carboxylate + NADH + H+ (R03291, EC 1.5.1.2). Catalysed by pyrroline-5-carboxylate reductase: ASR50_14610.
Hydroxyproline <=> L-1-Pyrroline-3-hydroxy-5-carboxylate. Hydroxyproline + NADP+ <=> L-1-Pyrroline-3-hydroxy-5-carboxylate + NADPH + H+ (R03293, EC 1.5.1.2). Catalysed by pyrroline-5-carboxylate reductase: ASR50_14610.
L-Proline <=> D-Proline (R01255, EC 5.1.1.4). Catalysed by proline racemase: ASR50_30065.
alpha-D-Ribose 1-phosphate <=> D-Ribose 5-phosphate (R01057, EC 5.4.2.2). Catalysed by phosphoglucomutase: ASR50_03785.
UMP <=> UTP. UTP + H2O <=> UMP + Diphosphate (R00662, EC 3.6.1.-). Catalysed by nucleoside triphosphate pyrophosphatase: ASR50_22570.
UMP <=> Uridine. UMP + H2O <=> Uridine + Orthophosphate (R00963, EC 3.1.3.5). Catalysed by 5'-nucleotidase: ASR50_18025; 5'-nucleotidase: ASR50_13805.
UMP <=> Uracil. UMP + Diphosphate <=> Uracil + 5-Phospho-alpha-D-ribose 1-diphosphate (R00966, EC 2.4.2.9). Catalysed by uracil phosphoribosyltransferase: ASR50_17515; pyrimidine operon attenuation protein / uracil phosphoribosyltransferase: ASR50_07025.
UMP <=> Uridine. UTP + Uridine <=> UDP + UMP (R00967). Catalysed by uridine kinase: ASR50_22505.
UMP <=> Uridine. GTP + Uridine <=> GDP + UMP (R00968, EC 2.7.1.48). Catalysed by uridine kinase: ASR50_22505.
UMP <=> Uridine. ITP + Uridine <=> IDP + UMP (R00970). Catalysed by uridine kinase: ASR50_22505.
UMP <=> Uridine. dGTP + Uridine <=> dGDP + UMP (R01880). Catalysed by uridine kinase: ASR50_22505.
UMP <=> Uridine. dTTP + Uridine <=> dTDP + UMP (R02097). Catalysed by uridine kinase: ASR50_22505.
UMP <=> Uridine. dCTP + Uridine <=> dCDP + UMP (R02327). Catalysed by uridine kinase: ASR50_22505.
UMP <=> Uridine. dUTP + Uridine <=> dUDP + UMP (R02332). Catalysed by uridine kinase: ASR50_22505.
Thiamin diphosphate <=> Thiamin monophosphate. Thiamin diphosphate + H2O <=> Thiamin monophosphate + Orthophosphate (R00615, EC 3.6.1.-). Catalysed by ribosome biogenesis GTPase / thiamine phosphate phosphatase: ASR50_23765, ASR50_28145.
Thiamin diphosphate <=> Thiamin triphosphate. Thiamin diphosphate + ADP <=> Thiamin triphosphate + AMP (R11319, EC 2.7.4.3). Catalysed by adenylate kinase: ASR50_21540.
Inositol 1-phosphate <=> myo-Inositol. Inositol 1-phosphate + H2O <=> myo-Inositol + Orthophosphate (R01185, EC 3.1.3.25). Catalysed by myo-inositol-1(or 4)-monophosphatase: ASR50_26505, ASR50_28505.
myo-Inositol <=> 2,4,6/3,5-Pentahydroxycyclohexanone. myo-Inositol + NAD+ <=> 2,4,6/3,5-Pentahydroxycyclohexanone + NADH + H+ (R01183, EC 1.1.1.18). Catalysed by myo-inositol 2-dehydrogenase / D-chiro-inositol 1-dehydrogenase: ASR50_28680, ASR50_30790, ASR50_30820.
2,4,6/3,5-Pentahydroxycyclohexanone <=> 3D-3,5/4-Trihydroxycyclohexane-1,2-dione. 2,4,6/3,5-Pentahydroxycyclohexanone <=> 3D-3,5/4-Trihydroxycyclohexane-1,2-dione + H2O (R02782, EC 4.2.1.44). Catalysed by inosose dehydratase: ASR50_30785.
3D-3,5/4-Trihydroxycyclohexane-1,2-dione <=> 5-Deoxy-D-glucuronate. 3D-3,5/4-Trihydroxycyclohexane-1,2-dione + H2O <=> 5-Deoxy-D-glucuronate (R08603, EC 3.7.1.22). Catalysed by 3D-(3,5/4)-trihydroxycyclohexane-1,2-dione acylhydrolase (decyclizing): ASR50_30750.
5-Deoxy-D-glucuronate <=> 2-Deoxy-5-keto-D-gluconic acid (R08503, EC 5.3.1.30). Catalysed by 5-deoxy-glucuronate isomerase: ASR50_30755.
1-Phosphatidyl-D-myo-inositol <=> Phosphatidyl-myo-inositol monomannoside. GDP-D-mannose + 1-Phosphatidyl-D-myo-inositol <=> GDP + Phosphatidyl-myo-inositol monomannoside (R12038, EC 2.4.1.345). Catalysed by phosphatidyl-myo-inositol alpha-mannosyltransferase: ASR50_07200.
Triacylated phosphatidyl-myo-inositol monomannoside <=> Triacylated phosphatidyl-myo-inositol dimannoside. GDP-D-mannose + Triacylated phosphatidyl-myo-inositol monomannoside <=> GDP + Triacylated phosphatidyl-myo-inositol dimannoside (R12041, EC 2.4.1.346). Catalysed by phosphatidyl-myo-inositol dimannoside synthase: ASR50_10415.
Phosphatidyl-myo-inositol monomannoside <=> Phosphatidyl-myo-inositol dimannoside. GDP-D-mannose + Phosphatidyl-myo-inositol monomannoside <=> GDP + Phosphatidyl-myo-inositol dimannoside (R12040, EC 2.4.1.346). Catalysed by phosphatidyl-myo-inositol dimannoside synthase: ASR50_10415.
Menaquinone <=> Menaquinol. Menaquinone + H+ + NADH <=> Menaquinol + NAD+ (R02964, EC 1.6.5.2). Catalysed by NAD(P)H dehydrogenase (quinone): ASR50_01610; NAD(P)H dehydrogenase (quinone): ASR50_21070, ASR50_21325.
4-Hydroxybenzoate <=> 3,4-Dihydroxybenzoate. 4-Hydroxybenzoate + Oxygen + NADPH + H+ <=> 3,4-Dihydroxybenzoate + NADP+ + H2O (R01298, EC 1.14.13.2). Catalysed by p-hydroxybenzoate 3-monooxygenase: ASR50_06215, ASR50_19865.
2-Polyprenyl-6-methoxy-1,4-benzoquinone <=> 2-Polyprenyl-3-methyl-6-methoxy-1,4-benzoquinone. 2-Polyprenyl-6-methoxy-1,4-benzoquinone + S-Adenosyl-L-methionine <=> 2-Polyprenyl-3-methyl-6-methoxy-1,4-benzoquinone + S-Adenosyl-L-homocysteine (R08774). Catalysed by demethylmenaquinone methyltransferase / 2-methoxy-6-polyprenyl-1,4-benzoquinol methylase: ASR50_20895.
Links Ubiquinol and Ubiquinone. 2 Ubiquinol + Oxygen + 4 H+ <=> 2 Ubiquinone + 2 H2O + 4 H+ (R11325, EC 7.1.1.7). Catalysed by cytochrome bd ubiquinol oxidase subunit I: ASR50_17055; cytochrome bd ubiquinol oxidase subunit II: ASR50_17060.
L-Homocysteine <=> L-Methionine. S-Methyl-L-methionine + L-Homocysteine <=> 2 L-Methionine (R11063, EC 2.1.1.10). Catalysed by homocysteine S-methyltransferase: ASR50_27970.
meso-2,6-Diaminoheptanedioate <=> UDP-N-acetylmuramoyl-L-alanyl-gamma-D-glutamyl-meso-2,6-diaminopimelate. ATP + UDP-N-acetylmuramoyl-L-alanyl-D-glutamate + meso-2,6-Diaminoheptanedioate <=> ADP + Orthophosphate + UDP-N-acetylmuramoyl-L-alanyl-gamma-D-glutamyl-meso-2,6-diaminopimelate (R02788, EC 6.3.2.13). Catalysed by UDP-N-acetylmuramoyl-L-alanyl-D-glutamate--2,6-diaminopimelate ligase: ASR50_10195.
UDP-N-acetylmuramoyl-L-alanyl-gamma-D-glutamyl-meso-2,6-diaminopimelate <=> UDP-N-acetylmuramoyl-L-alanyl-D-glutamyl-6-carboxy-L-lysyl-D-alanyl-D-alanine. ATP + UDP-N-acetylmuramoyl-L-alanyl-gamma-D-glutamyl-meso-2,6-diaminopimelate + D-Alanyl-D-alanine <=> ADP + Orthophosphate + UDP-N-acetylmuramoyl-L-alanyl-D-glutamyl-6-carboxy-L-lysyl-D-alanyl-D-alanine (R04617, EC 6.3.2.10). Catalysed by UDP-N-acetylmuramoyl-tripeptide--D-alanyl-D-alanine ligase: ASR50_10190.
UDP-N-acetylmuramoyl-L-alanyl-D-glutamyl-6-carboxy-L-lysyl-D-alanyl-D-alanine <=> Undecaprenyl-diphospho-N-acetylmuramoyl-L-alanyl-D-glutamyl-meso-2,6-diaminopimeloyl-D-alanyl-D-alanine. UDP-N-acetylmuramoyl-L-alanyl-D-glutamyl-6-carboxy-L-lysyl-D-alanyl-D-alanine + di-trans,poly-cis-Undecaprenyl phosphate <=> UMP + Undecaprenyl-diphospho-N-acetylmuramoyl-L-alanyl-D-glutamyl-meso-2,6-diaminopimeloyl-D-alanyl-D-alanine (R05630, EC 2.7.8.13). Catalysed by phospho-N-acetylmuramoyl-pentapeptide-transferase: ASR50_10185.
Undecaprenyl-diphospho-N-acetylmuramoyl-L-alanyl-D-glutamyl-meso-2,6-diaminopimeloyl-D-alanyl-D-alanine <=> Undecaprenyl-diphospho-N-acetylmuramoyl-(N-acetylglucosamine)-L-alanyl-D-glutamyl-meso-2,6-diaminopimeloyl-D-alanyl-D-alanine. Undecaprenyl-diphospho-N-acetylmuramoyl-L-alanyl-D-glutamyl-meso-2,6-diaminopimeloyl-D-alanyl-D-alanine + UDP-N-acetyl-alpha-D-glucosamine <=> Undecaprenyl-diphospho-N-acetylmuramoyl-(N-acetylglucosamine)-L-alanyl-D-glutamyl-meso-2,6-diaminopimeloyl-D-alanyl-D-alanine + UDP (R05032, EC 2.4.1.227). Catalysed by UDP-N-acetylglucosamine--N-acetylmuramyl-(pentapeptide) pyrophosphoryl-undecaprenol N-acetylglucosamine transferase: ASR50_10170.
Sucrose <=> D-Glucose + D-Fructose. Sucrose + H2O <=> D-Fructose + D-Glucose (R00801, EC 3.2.1.20). Catalysed by alpha-glucosidase: ASR50_03695, ASR50_06585, ASR50_09440, ASR50_10830, ASR50_16255, ASR50_30095.
alpha,alpha-Trehalose <=> D-Glucose. alpha,alpha-Trehalose + Orthophosphate <=> D-Glucose + beta-D-Glucose 1-phosphate (R02727, EC 2.4.1.64). Catalysed by alpha,alpha-trehalose phosphorylase: ASR50_32750.
UDP-glucose <=> alpha,alpha'-Trehalose 6-phosphate. UDP-glucose + alpha-D-Glucose 6-phosphate <=> UDP + alpha,alpha'-Trehalose 6-phosphate (R02737, EC 2.4.1.15). Catalysed by trehalose 6-phosphate synthase: ASR50_18505.
alpha,alpha'-Trehalose 6-phosphate <=> alpha,alpha-Trehalose. alpha,alpha'-Trehalose 6-phosphate + H2O <=> alpha,alpha-Trehalose + Orthophosphate (R02778, EC 3.1.3.12). Catalysed by trehalose 6-phosphate phosphatase: ASR50_18500.
Cellulose <=> Cellobiose. Cellulose + H2O <=> Cellulose + Cellobiose (R02886, EC 3.2.1.91). Catalysed by cellulose 1,4-beta-cellobiosidase: ASR50_29365.
Cellobiose <=> D-Glucose. Cellobiose + H2O <=> 2 D-Glucose (R00306, EC 3.2.1.21). Catalysed by beta-glucosidase: ASR50_25670; beta-glucosidase: ASR50_02775, ASR50_12225, ASR50_13605, ASR50_29615, ASR50_33495.
Cellulose <=> Cellodextrin. Cellulose + H2O <=> Cellulose + Cellodextrin (R11307, EC 3.2.1.4). Catalysed by endoglucanase: ASR50_06865, ASR50_13790, ASR50_28745, ASR50_32430, ASR50_33260, ASR50_33700.
Cellodextrin <=> Cellobiose. Cellodextrin + (n-2) H2O <=> (n-2) D-Glucose + Cellobiose (R02887, EC 3.2.1.21). Catalysed by beta-glucosidase: ASR50_25670; beta-glucosidase: ASR50_02775, ASR50_12225, ASR50_13605, ASR50_29615, ASR50_33495.
Cellodextrin <=> Cellobiose (R11308, EC 3.2.1.4, 3.2.1.91). Catalysed by endoglucanase: ASR50_06865, ASR50_13790, ASR50_28745, ASR50_32430, ASR50_33260, ASR50_33700; cellulose 1,4-beta-cellobiosidase: ASR50_29365.
beta-D-Glucoside <=> D-Glucose. beta-D-Glucoside + H2O <=> D-Glucose + ROH (R03527, EC 3.2.1.21). Catalysed by beta-glucosidase: ASR50_25670; beta-glucosidase: ASR50_02775, ASR50_12225, ASR50_13605, ASR50_29615, ASR50_33495.
